One subsystem of Burkholderia.gladioli_21_model (LanCong07/maize), a genome-scale metabolic model of Burkholderia gladioli: 3 reactions and 1 gene.
The model file names no subsystems; reactions are grouped by the subsystem or pathway that their identifiers have in BiGG, VMH, KEGG or MetaCyc, so a group may be only a fragment of its pathway.

1. Glycine hydroxymethyltransferase, reversible, EC 2.1.2.1
   L-Serine + 5,6,7,8-Tetrahydrofolate <=> Glycine + H2O + 5,10-Methylenetetrahydrofolate  (cytosol)

2. Glycerate kinase, EC 2.7.1.165, 2.7.1.31
   ATP + (R)-Glycerate => D-Glycerate 2-phosphate + ADP + H+  (cytosol)

3. Sarcosine oxidase, EC 1.5.3.1
   H2O + O2 + Sarcosine => Formaldehyde + Glycine + Hydrogen peroxide  (cytosol)
   Genes: bin4_fa_3

Subsystem: Glycine and Serine Metabolism